682148.3 (emmamglass/bacterialvaginosis_interactions): Reactions with no subsystem
Organism: Gardnerella vaginalis 5-1
91 reactions and 43 genes.
The model names genes by KEGG entries, such as lagl:BEN83_03485. These are probably homologs, not this organism's own genes.

- N-Acetylmuramoyl-Ala + H2O <=> N-Acetyl-D-muramoate + L-Alanine in the cytosol. N-Acetylmuramoyl-Ala amidohydrolase (EC 3.5.1.28), encoded by lagl:BEN83_03485 or aur:HMPREF9243_1865 or capr:EQM14_14695 or cth:Cthe_0605.
- L-ala-L-leu + H2O <=> L-Alanine + L-Leucine in the cytosol. aminopeptidase (ala-leu), no gene assigned.
- L-ala-L-gln + H2O <=> L-Alanine + L-Glutamine in the cytosol. aminopeptidase (ala-gln), no gene assigned.
- L-ala-L-his + H2O <=> L-Histidine + L-Alanine in the cytosol. aminopeptidase (ala-his), no gene assigned.
- L-met-L-ala + H2O <=> L-Alanine + L-Methionine in the cytosol. aminopeptidase (met-ala), no gene assigned.
- 0.5 L-Alanine + 0.25 L-Arginine + 0.5 L-Asparagine + 0.5 L-Aspartate + 0.05 L-Cysteine + 0.25 L-Glutamine + 0.5 L-Glutamate + 0.5 Glycine + 0.05 L-Histidine + 0.5 L-Isoleucine + 0.5 L-Leucine + 0.5 L-Lysine + 0.25 L-Methionine + 0.5 L-Phenylalanine + 0.25 L-Proline + 0.5 L-Serine + 0.5 L-Threonine + 0.05 L-Tryptophan + 0.25 L-Tyrosine + 0.5 L-Valine + H2O + 20 ATP => Protein biosynthesis + 20 ADP + 20 Phosphate in the cytosol. Protein biosynthesis, no gene assigned.
- 0.4 Protein biosynthesis + 0.15 RNA transcription + 0.05 DNA replication + 0.05 Lipid + 0.2 Cell Wall polymer + 0.2 Cofactor Pool + 20 H2O + 20 ATP => Biomass + 20 ADP + 20 Phosphate in the cytosol. Biomass Reaction, no gene assigned.
- L-Glutamine + Chorismate => Pyruvate + L-Glutamate + H+ + ABEE in the cytosol. para-aminobenzoate synthetase component II, no gene assigned.
- 2-Hydroxyethyl-ThPP + Pyruvate <=> (2S)-2-hydroxy-2-methyl-3-oxobutanoate + TPP in the cytosol. (S)-2-Acetolactate pyruvate-lyase (carboxylating) (EC 2.2.1.6), encoded by gva:HMPREF0424_1043.
- 2-Oxobutyrate + 2-Hydroxyethyl-ThPP <=> 2-Aceto-2-hydroxybutanoate + TPP in the cytosol. (S)-2-Aceto-2-hydroxybutanoate pyruvate-lyase (carboxylating) (EC 2.2.1.6), encoded by gva:HMPREF0424_1043.
- Pyruvate + 2-Hydroxyethyl-ThPP <=> TPP + ALCTT in the cytosol. 2-Acetolactate pyruvate-lyase (carboxylating) (EC 2.2.1.6), encoded by gva:HMPREF0424_1043.
- H2O + 1.5 O2 + Phosphate + Pyruvate + H+ <=> CO2 + 2 H2O2 + Acetylphosphate in the cytosol. Pyruvate Oxidase (2), no gene assigned.
- 2-Oxoglutarate + 2,5-Diaminopentanoate <=> L-Glutamate + L-Glutamate5-semialdehyde in the cytosol. Ornithine Aminotransferase, no gene assigned.
- 0.005 Mn2+ + 0.005 Ca2+ + 0.005 Fe2+ + 0.005 BIOT + 0.005 PAN + 0.005 Pyridoxol + 0.005 Folate + 0.005 Nicotinamide + 0.005 ABEE + 0.005 Riboflavin + 0.005 Thiamin + 0.005 Co2+ + 0.005 Mg + 0.005 Na+ + 0.005 K+ + 0.005 Cl- + 0.005 Acetyl-CoA + 0.0005 CoA + 0.0005 FAD + 0.005 NAD + 0.005 NADH + 0.005 NADP + 0.005 NADPH + 0.005 ATP + 0.005 ADP + 0.5 Phosphate + 0.005 PPi + 0.005 GTP + 0.005 GDP => Cofactor Pool in the cytosol. Cofactor Pool, no gene assigned.
- 14 Farnesylfarnesylgeraniol + 37 1-4-Dihydroxy-2-naphthoate <=> 47 2dmmq7 + 27 CO2 + 14 PPi + 135 H+ in the cytosol. R05617_c, encoded by gva:HMPREF0424_0615.
- Adenylylselenate + ATP <=> 3'-Phosphoadenylylselenate + ADP + H+ in the cytosol. ATP:adenylylsulfate 3'-phosphotransferase (EC 2.7.1.25), encoded by rpe:RPE_1761 or pmob:HG718_01310 or azt:TSH58p_03810 or abq:ABAZ39_06030 or pcay:FRD00_13355.
- H2CO3 + Holo-[carboxylase] + ATP <=> Carboxybiotin-carboxyl-carrier protein + ADP + Phosphate + H+ in the cytosol. biotin carboxylase (EC 6.3.4.14), encoded by gva:HMPREF0424_1199.
- UDP-L-arabinofuranose <=> UDP-L-arabinose in the cytosol. Os03g0599800 protein (EC 5.4.99.30), encoded by gva:HMPREF0424_1179 or lacy:A4V08_23345.
- Starch <=> Dextrin in the cytosol. Alpha-Amylase, Amy3, Putative / 1,4-Alpha-D-Glucan Glucanohydrolase, Putative (EC 3.2.1.1), encoded by lfb:C1X05_08485 or gva:HMPREF0424_1294 or gva:HMPREF0424_0609.
- dTDPglucose <=> dTDP-galactose in the cytosol. dTDPglucose 4-epimerase (EC 5.1.3.2), encoded by gva:HMPREF0424_1119.
- H2S2O3 + O-Acetyl-L-serine + trdrd <=> Acetate + Sulfite + L-Cysteine + trdox + H+ in the cytosol. O3-Acetyl-L-serine acetate-lyase (adding hydrogen sulfide) (EC 2.5.1.47, 2.5.1.49), encoded by pfla:Pflav_073950 or gva:HMPREF0424_0549 or gva:HMPREF0424_0640.
- Citrate <=> Acetate + Oxaloacetate in the cytosol. Citrate Oxaloacetate-Lyase (Forming Acetate From The Pro-S Carboxymethyl Group Of Citrate) (EC 4.1.3.6), no gene assigned.
- 3 H2O + NADP + H2S <=> NADPH + 5 H+ + Sulfite in the cytosol. Hydrogen Sulfide Nadp Oxidoreductase, no gene assigned.
- APS + trdrd <=> AMP + H+ + Sulfite + trdox in the cytosol. Amp,Sulfite:Thioredoxin-Disulfide Oxidoreductase(Adenosine-5'-Phosphosulfate-Forming) (EC 1.8.4.10), no gene assigned.
- N-Acetyl-beta-D-glucosamine + ATP <=> 2-acetamido-2-deoxy-1-O-phosphonato-alpha-D-glucopyranose + ADP + H+ in the cytosol. ATP:N-acetyl-D-glucosamine 1-phosphotransferase (EC 2.7.1.162), encoded by mro:MROS_1678.
- 2 GTP <=> cdiGMP + 2 PPi + 2 H+ in the cytosol. Pled (EC 2.7.7.65), encoded by bmx:BMS_2753 or cpaf:C6V80_04745 or nam:NAMH_1049 or pcay:FRD00_28285 or mbu:Mbur_1899 or wsu:WS0344 or gba:J421_2715.
- ATP + D-Fructose <=> ADP + H+ + D-fructose-6-phosphate in the cytosol. Fructokinase (EC 2.7.1.1, 2.7.1.4), encoded by gva:HMPREF0424_0462.
- Base Q + tRNA guanine <=> tRNA queuine + Guanine in the cytosol. tRNA-guanine:queuine tRNA-ribosyltransferase (EC 2.4.2.29), encoded by gva:HMPREF0424_1343.
- tRNA with a 3' cytidine + CTP <=> tRNA with a 3' CC + PPi + H+ in the cytosol. CTP:tRNA cytidylyltransferase (EC 2.7.7.72), encoded by chu:CHU_2535.
- tRNA with a 3' CC + ATP <=> tRNA with a 3' CCA end + PPi + H+ in the cytosol. ATP:tRNA adenylyltransferase (EC 2.7.7.72), encoded by chu:CHU_2535.
- Selenomethionine + H2O + ATP <=> Se-Adenosylselenomethionine + Phosphate + PPi + H+ in the cytosol. Atp:L-Selenomethione S-Adenosyltransferase (EC 2.5.1.6), encoded by geq:CG018_04705 or gva:HMPREF0424_0913 or lacs:H4075_12085.
- Monocarboxylic acid amide + H2O <=> Carboxylic acid + NH3 in the cytosol. Monocarboxylic acid amide amidohydrolase (EC 3.5.1.4), encoded by vei:Veis_0353 or lagg:B0E33_10030.
- Cyanoglycoside + H2O <=> Cyanohydrin + D-Glucose in the cytosol. Cyanoglycoside glucohydrolase (EC 3.2.1.21), encoded by now:GBF35_11770 or noa:BKM31_32915.
- NADP + 6-O-phosphonato-alpha-D-glucopyranose <=> NADPH + H+ + 6-phospho-D-glucono-1-5-lactone in the cytosol. Glucose 6-Phosphate Dehydrogenase (G6P-A) (EC 1.1.1.49), encoded by gva:HMPREF0424_0185.
- H2O [extracellular] + 2 K+ [extracellular] + 3 Na+ [extracellular] + ATP [cytosol] <=> 2 K+ [cytosol] + 3 Na+ [cytosol] + ADP [cytosol] + Phosphate [cytosol] + H+ [cytosol]. Sodium Pump (EC 3.6.3.9, 7.2.2.l), no gene assigned.
- fructoselysine + ATP <=> fructoselysine Phosphate + ADP in the cytosol. Fructoselysine Kinase, no gene assigned.
- fructoselysine Phosphate + H2O <=> L-Lysine + H+ + D-glucose-6-phosphate in the cytosol. Fructoselysine phosphate deglycase, no gene assigned.
- H2O + CoA => Adenosine 3-5-bisphosphate + 2 H+ + Phosphopantetheine in the cytosol. AcylCarrierProteinSynthase, no gene assigned.
- H2O + Adenosine 3-5-bisphosphate => Phosphate + AMP in the cytosol. 3'(2'),5'-BISPHOSPHATE-NUCLEOTIDASE-RXN (EC 3.1.3.7), encoded by gva:HMPREF0424_0442 or dal:Dalk_2742 or kst:KSMBR1_2007.
- ProtoporphyrinogenIX <=> 6 H+ + Protoporphyrin in the cytosol. protoporphyrinogen oxidase anaerobic, no gene assigned.
- 3 O2 + 6 H+ + ProtoporphyrinogenIX <=> 6 H2O + Protoporphyrin in the cytosol. Protoporphyrinogen oxidase (EC 1.3.3.4), no gene assigned.
- 3 H2O + Selenide + 6 Oxidizedferredoxin <=> 7 H+ + Selenite + 6 Reducedferredoxin in the cytosol. Hydrogen-sulfide:ferredoxin oxidoreductase (EC 1.8.7.1), no gene assigned.
- 3 H2O + 3 NADPH + Selenide <=> 3 NADP + 10 H+ + Selenite in the cytosol. Hydrogen selenide:NADP+ oxidoreductase (EC 1.8.1.2), no gene assigned.
- Isopentenyldiphosphate + Farnesylfarnesylgeraniol => Solanesyl diphosphate + PPi + H+ in the cytosol. (E)-Octaprenyl-Diphosphate:Isopentenyl-Diphosphate Octaprenyltranstransferase (EC 2.5.1.-, 2.5.1.84, 2.5.1.85), no gene assigned.
- Isopentenyldiphosphate + Solanesyl diphosphate => (2E,6E,10E,14E,18E,22E,26E,30E,34E)-3,7,11,15,19,23,27,31,35,39-decamethyltetraconta-2,6,10,14,18,22,26,30,34,38-decaen-1-yl diphosphate + PPi + H+ in the cytosol. OPPSYN-RXN (EC 2.5.1.-), no gene assigned.
- Isopentenyldiphosphate + (2E,6E,10E,14E,18E,22E,26E,30E,34E)-3,7,11,15,19,23,27,31,35,39-decamethyltetraconta-2,6,10,14,18,22,26,30,34,38-decaen-1-yl diphosphate => PPi + H+ + Bactoprenyl diphosphate in the cytosol. undecaprenyl-diphosphate synthase, no gene assigned.
- (E,E,E,E,E,E,E,Z,Z) Decaprenyl diphosphate + Isopentenyldiphosphate <=> PPi + H+ + Bactoprenyl diphosphate in the cytosol. undecaprenyl-diphosphate synthase, no gene assigned.
- O2 + L-Aspartate + Glycerone-phosphate => Quinolinate + 2 H2O + Phosphate + H2O2 + H+ in the cytosol. QUINOLINATE-SYNTHE-MULTI-RXN, no gene assigned.
- H+ + 5 PRPP + 3 Quinolinate => 6 PPi + 13 CO + 3 Nicotinate ribonucleotide in the cytosol. Nicotinate Nucleotide Pyrophosphate Phosphoribosyltransferase Carboxylating, no gene assigned.
- CDP-1,2-dihexadecanoylglycerol + Glycerol-3-phosphate <=> Phosphatidylglycerophosphate dihexadecanoyl + CMP in the cytosol. Phosphatidylglycerol synthase (n-C16:0) (EC 2.7.8.5), no gene assigned.
- 0.005 Phosphatidylglycerophosphate ditetradecanoyl + 0.005 Phosphatidylglycerophosphate dihexadecanoyl + 0.005 Phosphatidylglycerol dioctadecanoyl + 0.005 Diglucosyl-1,2 dipalmitoylglycerol + 0.005 Diglucosyl-1,2 dimyristoylglycerol + 0.005 Monoglucosyl-1,2 dipalmitoylglycerol + 0.005 Monoglucosyl-1,2 dimyristoylglycerol => Lipid in the cytosol. Lipid composition, no gene assigned.
- CDP-1,2-ditetradecanoylglycerol + Glycerol-3-phosphate <=> Phosphatidylglycerophosphate ditetradecanoyl + CMP in the cytosol. Phosphatidylglycerol synthase (n-C14:0) (EC 2.7.8.5), no gene assigned.
- N-Acetyl-beta-D-mannosaminyl-1,4-N-acetyl-D- glucosaminyldiphosphoundecaprenol + CDPglycerol => CMP + Teichoic acid in the cytosol. Teichoic acid biosynthesis, no gene assigned.
- 0.05 Teichoic acid + 1.5 generic peptidoglycan (mass) => Cell Wall polymer in the cytosol. Gram positive cell wall biosynthesis, no gene assigned.
- NH3 + ribose-5-phosphate + Glyceraldehyde3-phosphate => Pyridoxal phosphate + 4 H2O + Phosphate + H+ in the cytosol. Pyridoxal 5'-Phosphate Synthase (Glutamine Hydrolyzing) (EC 4.3.3.6), no gene assigned.
- CDP-1,2-ditetradecanoylglycerol + H2O <=> 1,2-ditetradecanoyl-sn-glycerol 3-phosphate + CMP + H+ in the cytosol. CDP-Diacylglycerol pyrophostatase (n-C14:0) (EC 3.6.1.26), no gene assigned.
- ATP + 1,2-Diacyl-sn-glycerol ditetradecanoyl <=> ADP + 1,2-ditetradecanoyl-sn-glycerol 3-phosphate in the cytosol. diacylglycerol kinase (n-C14:0) (EC 2.7.1.107), no gene assigned.
- H+ + Myristoyl-CoA + 1-tetradecanoyl-sn-glycerol 3-phosphate <=> CoA + 1,2-ditetradecanoyl-sn-glycerol 3-phosphate in the cytosol. myristoyl-1-acylglycerol-3-phosphate O-acyltransferase (EC 2.3.1.51), no gene assigned.
- 2,5-Diaminopentanoate + Carbamoylphosphate => Phosphate + H+ + Citrulline in the cytosol. ornithine carbamoyltransferase (EC 2.1.3.3), no gene assigned.
- tetracosanoate + ATP + CoA => Lignoceroyl-CoA + PPi + AMP + H+ in the cytosol. fatty-acid--CoA ligase (n-C24:0), peroxisomal, no gene assigned.
- 3 H2O + 3 NAD + 3 O2 + 3 CoA + Lignoceroyl-CoA <=> 3 NADH + 3 Acetyl-CoA + 3 H2O2 + 3 H+ + strcoa in the cytosol. fatty acid oxidation (tetradecansoyl-CoA), peroxisomal, no gene assigned.
- Tetradecenoyl-CoA + 6 H2O + 6 NAD + 5 O2 + 6 CoA <=> 6 NADH + 7 Acetyl-CoA + 5 H2O2 + 7 H+ in the cytosol. Fatty acid oxidation (double bond on odd num. carbon), peroxisomal, no gene assigned.
- Acetyl-CoA + Glycine + H2 => CoA + L-Threonine in the cytosol. Threonine dehydrogenase, no gene assigned.
- H+ + strcoa + 1-octadecanoyl-sn-glycerol 3-phosphate <=> CoA + 1,2-dioctadecanoyl-sn-glycerol 3-phosphate in the cytosol. stearoyl-1-acylglycerol-3-phosphate O-acyltransferase (EC 2.3.1.51), no gene assigned.
- cardiolipin tetraoctadecanoyl + H2O <=> 1,2-dioctadecanoyl-sn-glycerol 3-phosphate + Phosphatidylglycerol dioctadecanoyl in the cytosol. cardiolipin hydrolase (periplasm, n-C18:0), no gene assigned.
- 2 Phosphatidylglycerol dioctadecanoyl <=> Glycerol + cardiolipin tetraoctadecanoyl in the cytosol. cardiolipin synthase (periplasmic, n-C18:0), no gene assigned.
- ADP + GTP + H+ <=> H2O + Phosphate + AppppA in the cytosol. 5',5'''-P-1,P-4-tetraphosphate phosphorylase, no gene assigned.
- 7 Isopentenyldiphosphate + Farnesyldiphosphate <=> (E,E,E,E,E,E,E,Z,Z) Decaprenyl diphosphate + 7 PPi + 7 H+ in the cytosol. Decaprenyl diphosphate synthase, no gene assigned.
- H+ + Glycerol-3-phosphate + Palmitoyl-CoA <=> 1-hexadecanoyl-sn-glycerol 3-phosphate + CoA in the cytosol. Glycerol-3-Phosphate: Acyl-Coa Acyltransferase (16:0) (EC 2.3.1.15), no gene assigned.
- Palmitoyl-CoA + 1-hexadecanoyl-sn-glycerol 3-phosphate <=> CoA + 1,2-dihexadecanoyl-sn-glycerol 3-phosphate in the cytosol. palmitoyl-1-acylglycerol-3-phosphate O-acyltransferase (EC 2.3.1.51), no gene assigned.
- ATP + 1,2-Diacyl-sn-glycerol dihexadecanoyl <=> 1,2-dihexadecanoyl-sn-glycerol 3-phosphate + ADP in the cytosol. diacylglycerol kinase (n-C16:0) (EC 2.7.1.107), no gene assigned.
- CDP-1,2-dihexadecanoylglycerol + H2O <=> CMP + H+ + 1,2-dihexadecanoyl-sn-glycerol 3-phosphate in the cytosol. CDP-Diacylglycerol pyrophostatase (n-C16:0) (EC 3.6.1.26), no gene assigned.
- Dethiobiotin + H2O + ATP + 2 NAD + H2S => 2 NADH + PPi + AMP + 3 H+ + BIOT in the cytosol. Biotin synthase, no gene assigned.
- 1,2-Diacyl-sn-glycerol ditetradecanoyl + UDP-glucose <=> UDP + Monoglucosyl-1,2 dimyristoylglycerol in the cytosol. myristoyl-UDP-glucosyltransferase (monoglucosyl), no gene assigned.
- Monoglucosyl-1,2 dimyristoylglycerol + UDP-glucose <=> Diglucosyl-1,2 dimyristoylglycerol + UDP in the cytosol. myristoyl-UDP-glucosyltransferase (diglucosyl), no gene assigned.
- UTP + N-Acetyl-D-glucosamine1-phosphate <=> PPi + UDP-N-acetyl-D-mannosamine in the cytosol. Utp-Monosaccharide-1-Phosphate Uridylyltransferase (EC 2.7.7.64), no gene assigned.
- Celloheptaose + Phosphate <=> Maltohexaose + Glucose-1-phosphate in the cytosol. rxn41610_c, no gene assigned.
- Phosphate + Maltohexaose <=> Maltopentaose + Glucose-1-phosphate in the cytosol. Maltodextrin phosphorylase (maltohexaose), no gene assigned.
- Phosphate + Maltopentaose <=> Maltotetraose + Glucose-1-phosphate in the cytosol. Maltodextrin phosphorylase (maltopentaose), no gene assigned.
- Myristoyl-CoA + Glycerol-3-phosphate <=> 1-tetradecanoyl-sn-glycerol 3-phosphate + CoA in the cytosol. myristoyl-glycerol-3-phosphate O-acyltransferase (EC 2.3.1.15), no gene assigned.
- 0.5 CTP + 0.5 UTP + 2 ATP + 0.5 GTP + H2O => RNA transcription + 2 ADP + 2 Phosphate + PPi in the cytosol. RNA transcription, no gene assigned.
- 1,2-Diacyl-sn-glycerol dihexadecanoyl + UDP-glucose <=> Monoglucosyl-1,2 dipalmitoylglycerol + UDP in the cytosol. palmitoyl-UDP-glucosyltransferase (monoglucosyl), no gene assigned.
- UDP-glucose + Monoglucosyl-1,2 dipalmitoylglycerol <=> Diglucosyl-1,2 dipalmitoylglycerol + UDP in the cytosol. palmitoyl-UDP-glucosyltransferase (diglucosyl), no gene assigned.
- 40 H2O + 40 ATP + N2 + 12 Reduced-ferredoxins <=> 40 ADP + 40 Phosphate + 2 NH3 + 26 H+ + 3 H2 + 12 Oxidized-ferredoxins in the cytosol. rxn41598_c (EC 1.18.6.2), no gene assigned.
- Undecaprenyl-diphospho-N-acetylmuramoyl-(N-acetylglucosamine)-L-alanyl-gamma-D-glutamyl-L-lysyl-D-alanyl-D-alanine + Undecaprenyl-diphospho-N-acetylmuramoyl--N-acetylglucosamine-L-ala-D-glu-meso-2-6-diaminopimeloyl-D-ala-D-ala + 4 ATP + H2O => generic peptidoglycan (mass) + Bactoprenyl diphosphate + 0.5 D-Alanine + 4 ADP + 4 Phosphate in the cytosol. Peptidoglycan synthesis, no gene assigned.
- UDP-N-acetylmuramoyl-L-alanyl-D-gamma-glutamyl-meso-2,6-diaminopimelate-D-alanine + H2O <=> D-Alanine + UDP-N-acetylmuramoyl-L-alanyl-D-gamma-glutamyl-meso-2-6-diaminopimelate in the cytosol. UDP-N-acetylmuramoyl-L-alanyl-D-gamma-glutamyl-meso-2,6-diaminopimelate-D-alanine L,D-carboxypeptidase, no gene assigned.
- ATP + UDP-MurNAc + L-alanine-D-glutamate-meso-2,6-diaminoheptanedioate-D-alanine <=> ADP + Phosphate + H+ + UDP-N-acetylmuramoyl-L-alanyl-D-gamma-glutamyl-meso-2,6-diaminopimelate-D-alanine in the cytosol. UDP-N-acetylmuramate:L-alanyl-gamma-D-glutamyl-meso-diaminopimelate-D-alanine ligase, no gene assigned.
- L-Prolinylglycine + H2O => Glycine + 2 H+ + L-Proline in the cytosol. aminopeptidase (pro-gly) (EC 3.4.11.2), no gene assigned.
- NADPH + O2 + 2 H+ + Myristoyl-CoA <=> 2 H2O + NADP + Tetradecenoyl-CoA in the cytosol. Myristicoyl-CoA desaturase (n-C14:0CoA -> n-C14:1CoA), no gene assigned.
- dATP + 0.5 dCTP + TTP + 0.5 dGTP + 4 ATP + H2O => DNA replication + 4 ADP + 4 Phosphate + PPi in the cytosol. DNA replication, no gene assigned.
- UTP + Sedoheptulose7-phosphate <=> UDP + H+ + Sedoheptulose 1,7-bisphosphate in the cytosol. UTP:Sedoheptulose 7-phosphate 1-phosphotransferase (EC 2.7.1.11), no gene assigned.